One subsystem of Brevundimonas-naejangsanensis (paromita98/RECONSTRUCTION-OF-GENOME-SCALE-METABOLIC-MODEL), a genome-scale metabolic model of Brevundimonas naejangsanensis: 6 reactions and 7 genes.

1. (R)-3-Hydroxytetradecanoly-[acyl-carrier-protein]:UDP-N-acetyl-glucosamine 3-O-(3-hydroxytetradecanoyl)transferase, EC 2.3.1.129
   UDP-N-acetylglucosamine + HMA -> UDP-3-O-(beta-hydroxymyristoyl)-N-acetylglucosamine + ACP  (cytosol)
   Genes: NZ_CP032707_1_2844857_2844126 or NZ_CP032707_1_2863041_2862256

2. UDP-3-O-[(3R)-3-hydroxymyristoyl]-N-acetylglucosamine amidohydrolase, EC 3.5.1.108
   H2O + UDP-3-O-(beta-hydroxymyristoyl)-N-acetylglucosamine <-> Acetate + UDP-3-O-(beta-hydroxymyristoyl)-D-glucosamine  (cytosol)
   Genes: NZ_CP032707_1_344523_343684

3. (3R)-3-hydroxymyristoyl-[acyl-carrier protein]:UDP-3-O-[(3R)-3-hydroxymyristoyl]-alpha-D-glucosamine N-acetyltransferase, EC 2.3.1.191
   UDP-3-O-(beta-hydroxymyristoyl)-D-glucosamine + HMA -> H+ + UDP-2,3-bis(3-hydroxytetradecanoyl)glucosamine + ACP  (cytosol)
   Genes: NZ_CP032707_1_2846378_2845365 or NZ_CP032707_1_2864509_2863496

4. UDP-2,3-bis[(3R)-3-hydroxymyristoyl]-alpha-D-glucosamine 2,3-bis[(3R)-3-hydroxymyristoyl]-beta-D-glucosaminyl 1-phosphate phosphohydrolase, EC 3.6.1.54
   H2O + UDP-2,3-bis(3-hydroxytetradecanoyl)glucosamine -> 2 H+ + UMP + Lipid X  (cytosol)
   Genes: NZ_CP032707_1_2844102_2843284 or NZ_CP032707_1_2862232_2861414

5. UDP-2,3-bis(3-hydroxytetradecanoyl)glucosamine:2,3-bis-(3-hydroxytetradecanoyl)-alpha-D-glucosaminyl-1-phosphate 2,3-bis(3-hydroxytetradecanoyl)-glucosaminyltransferase, EC 2.4.1.182
   UDP-2,3-bis(3-hydroxytetradecanoyl)glucosamine + Lipid X <-> UDP + Lipid A disaccharide  (cytosol)

6. ATP:2,3,2',3'-tetrakis(3-hydroxytetradecanoyl)-D-glucosaminyl-beta-D-1,6-glucosaminyl-alpha-phosphate 4-O'-phosphotransferase, EC 2.7.1.130
   ATP + Lipid A disaccharide -> H+ + ADP + Lipid IV(A)  (cytosol)

Genes: NZ_CP032707_1_2844102_2843284, NZ_CP032707_1_2862232_2861414, NZ_CP032707_1_344523_343684, NZ_CP032707_1_2846378_2845365, NZ_CP032707_1_2864509_2863496, NZ_CP032707_1_2844857_2844126, NZ_CP032707_1_2863041_2862256

Subsystem: lipid IVA biosynthesis (Vibrio cholerae serogroup O1 El Tor)